PHAs Metabolism in an organism or community that the file does not name
Subsystem of P.putidaF1_draft.xml (federatedcloud/DouglasMetabolicModels), a genome-scale metabolic model of an organism or community that the file does not name. It holds 26 reactions and 5 genes.

1. 3 Hydroxyacyl ACPCoA Transacylase (3HAACOAT100)
   R 3 Hydroxydecanoyl acyl carrier protein + CoA <-> acyl carrier protein + R Hydroxydecanoyl CoA  (cytosol)
   Genes: Pput_4315

2. 3 Hydroxyacyl ACPCoA Transacylase (3HAACOAT120)
   R 3 Hydroxydodecanoyl acyl carrier protein + CoA <-> acyl carrier protein + R 3 Hydroxydodecanoyl CoA  (cytosol)
   Genes: Pput_4315

3. 3 Hydroxyacyl ACPCoA Transacylase (3HAACOAT121)
   R 3 hydroxy cis dodec 5 enoyl acyl carrier protein + CoA <-> acyl carrier protein + R Hydroxydodecanoyl 5 en CoA  (cytosol)
   Genes: Pput_4315

4. 3 Hydroxyacyl ACPCoA Transacylase (3HAACOAT140)
   R 3 Hydroxytetradecanoyl acyl carrier protein + CoA <-> acyl carrier protein + R 3 hydroxytetradecanoyl coa  (cytosol)
   Genes: Pput_4315

5. 3 Hydroxyacyl ACPCoA Transacylase (3HAACOAT141)
   R 3 hydroxy cis myristol 7 eoyl acyl carrier protein + CoA <-> acyl carrier protein + R 3 hydroxy cis myristol 7 eoyl CoA  (cytosol)
   Genes: Pput_4315

6. 3 Hydroxyacyl ACPCoA Transacylase (3HAACOAT60)
   R 3 Hydroxyhexanoyl acyl carrier protein + CoA <-> acyl carrier protein + R Hydroxyhexanoyl CoA  (cytosol)
   Genes: Pput_4315

7. 3 Hydroxyacyl ACPCoA Transacylase (3HAACOAT80)
   R 3 Hydroxyoctanoyl acyl carrier protein + CoA <-> acyl carrier protein + R Hydroxyoctanoyl CoA  (cytosol)
   Genes: Pput_4315

8. Poly 3 hydroxyalkanoate polymerase (PHAPC80)
   R Hydroxyoctanoyl CoA + Medium chain length Polyhydroxyalkanoate growing R -> C80 Medium chain length Polyhydroxyalkanoate + CoA  (cytosol)
   Genes: Pput_4877 or Pput_4879 or Pput_4877

9. Poly 3 hydroxyalkanoate depolymerase (DPHAPC80)
   C80 Medium chain length Polyhydroxyalkanoate + CoA -> R Hydroxyoctanoyl CoA + Medium chain length Polyhydroxyalkanoate growing R  (cytosol)
   Genes: Pput_4878

10. 3R 3 Hydroxyacyl CoANADP oxidoreductase (RHACOAR80), EC 1.1.1.36
   3 Oxooctanoyl CoA + H + Nicotinamide adenine dinucleotide phosphate reduced <-> R Hydroxyoctanoyl CoA + NADP+  (cytosol)
   Genes: Pput_3800

11. Poly 3 hydroxyalkanoate polymerase (PHAPC100)
   R Hydroxydecanoyl CoA + Medium chain length Polyhydroxyalkanoate growing R -> C100 Medium chain length Polyhydroxyalkanoate + CoA  (cytosol)
   Genes: Pput_4877 or Pput_4879

12. Poly 3 hydroxyalkanoate depolymerase (DPHAPC100)
   C100 Medium chain length Polyhydroxyalkanoate + CoA -> R Hydroxydecanoyl CoA + Medium chain length Polyhydroxyalkanoate growing R  (cytosol)
   Genes: Pput_4878

13. 3R 3 Hydroxyacyl CoANADP oxidoreductase (RHACOAR100), EC 1.1.1.36
   3 Oxodecanoyl CoA + H + Nicotinamide adenine dinucleotide phosphate reduced <-> R Hydroxydecanoyl CoA + NADP+  (cytosol)
   Genes: Pput_3800

14. Poly 3 hydroxyalkanoate polymerase (PHAPC120)
   R 3 Hydroxydodecanoyl CoA + Medium chain length Polyhydroxyalkanoate growing R -> C120 Medium chain length Polyhydroxyalkanoate + CoA  (cytosol)
   Genes: Pput_4877 or Pput_4879

15. Poly 3 hydroxyalkanoate depolymerase (DPHAPC120)
   C120 Medium chain length Polyhydroxyalkanoate + CoA -> R 3 Hydroxydodecanoyl CoA + Medium chain length Polyhydroxyalkanoate growing R  (cytosol)
   Genes: Pput_4878

16. R Hydroxyacyl CoANADP oxidoreductase (RHACOAR120), EC 1.1.1.36
   3 Oxododecanoyl CoA + H + Nicotinamide adenine dinucleotide phosphate reduced <-> R 3 Hydroxydodecanoyl CoA + NADP+  (cytosol)
   Genes: Pput_3800

17. Poly 3 hydroxyalkanoate polymerase (PHAPC121)
   R Hydroxydodecanoyl 5 en CoA + Medium chain length Polyhydroxyalkanoate growing R -> C121 Medium chain length Polyhydroxyalkanoate + CoA  (cytosol)
   Genes: Pput_4879 or Pput_4877

18. Poly 3 hydroxyalkanoate depolymerase (DPHAPC121)
   C121 Medium chain length Polyhydroxyalkanoate + CoA -> R Hydroxydodecanoyl 5 en CoA + Medium chain length Polyhydroxyalkanoate growing R  (cytosol)
   Genes: Pput_4878

19. Poly 3 hydroxyalkanoate polymerase (PHAPC140)
   R 3 hydroxytetradecanoyl coa + Medium chain length Polyhydroxyalkanoate growing R -> C140 Medium chain length Polyhydroxyalkanoate + CoA  (cytosol)
   Genes: Pput_4877 or Pput_4879

20. Poly 3 hydroxyalkanoate depolymerase (DPHAPC140)
   C140 Medium chain length Polyhydroxyalkanoate + CoA -> R 3 hydroxytetradecanoyl coa + Medium chain length Polyhydroxyalkanoate growing R  (cytosol)
   Genes: Pput_4878

21. 3R 3 Hydroxyacyl CoANADP oxidoreductase (RHACOAR140), EC 1.1.1.36
   3 Oxotetradecanoyl CoA + H + Nicotinamide adenine dinucleotide phosphate reduced <-> R 3 hydroxytetradecanoyl coa + NADP+  (cytosol)
   Genes: Pput_3800

22. Poly 3 hydroxyalkanoate polymerase (PHAPC141)
   R 3 hydroxy cis myristol 7 eoyl CoA + Medium chain length Polyhydroxyalkanoate growing R -> C141 Medium chain length Polyhydroxyalkanoate + CoA  (cytosol)
   Genes: Pput_4877 or Pput_4879

23. Poly 3 hydroxyalkanoate depolymerase (DPHAPC141)
   C141 Medium chain length Polyhydroxyalkanoate + CoA -> R 3 hydroxy cis myristol 7 eoyl CoA + Medium chain length Polyhydroxyalkanoate growing R  (cytosol)
   Genes: Pput_4878

24. Poly 3 hydroxyalkanoate polymerase (PHAPC60)
   R Hydroxyhexanoyl CoA + Medium chain length Polyhydroxyalkanoate growing R -> C60 Medium chain length Polyhydroxyalkanoate + CoA  (cytosol)
   Genes: Pput_4877 or Pput_4879

25. Poly 3 hydroxyalkanoate depolymerase (DPHAPC60)
   C60 Medium chain length Polyhydroxyalkanoate + CoA -> R Hydroxyhexanoyl CoA + Medium chain length Polyhydroxyalkanoate growing R  (cytosol)
   Genes: Pput_4878

26. 3R 3 Hydroxyacyl CoANADP oxidoreductase (RHACOAR60), EC 1.1.1.36
   3 Oxohexanoyl CoA + H + Nicotinamide adenine dinucleotide phosphate reduced <-> R Hydroxyhexanoyl CoA + NADP+  (cytosol)
   Genes: Pput_3800

Genes: Pput_4315, Pput_4878, Pput_4877, Pput_4879, Pput_3800